Biosynthesis of nucleotide sugars - Tunturiibacter empetritectus
KEGG pathway temp01250
Organism: Tunturiibacter empetritectus (Prokaryotes > Bacteria > Acidobacteriota > Tunturiibacter)
Derived from the reference map by orthology, which does not show that the pathway is active here.
Only part of this genome's gene assignments is listed here.
Class: Pathway map

ADP-LDmanHep biosynthesis, sedoheptulose-7P => ADP-LDmanHep (module M00064, complete in this genome)
1) Sedoheptulose 7-phosphate <=> D-glycero-beta-D-manno-Heptose 7-phosphate (R05645, EC 5.3.1.28). Catalysed by D-sedoheptulose 7-phosphate isomerase: RBB75_20185.
2) D-glycero-beta-D-manno-Heptose 7-phosphate => D-glycero-beta-D-manno-Heptose 1,7-bisphosphate. ATP + D-glycero-beta-D-manno-Heptose 7-phosphate <=> ADP + D-glycero-beta-D-manno-Heptose 1,7-bisphosphate (R05646, EC 2.7.1.167). Catalysed by D-beta-D-heptose 7-phosphate kinase / D-beta-D-heptose 1-phosphate adenosyltransferase: hldE (RBB75_17050).
3) D-glycero-beta-D-manno-Heptose 1,7-bisphosphate => D-glycero-beta-D-manno-Heptose 1-phosphate. Reaction R05647.
4) D-glycero-beta-D-manno-Heptose 1-phosphate => ADP-D-glycero-beta-D-manno-heptose. ATP + D-glycero-beta-D-manno-Heptose 1-phosphate <=> Diphosphate + ADP-D-glycero-beta-D-manno-heptose (R05644, EC 2.7.7.70). Catalysed by D-beta-D-heptose 7-phosphate kinase / D-beta-D-heptose 1-phosphate adenosyltransferase: hldE.
5) ADP-D-glycero-beta-D-manno-heptose <=> ADP-L-glycero-beta-D-manno-heptose (R05176, EC 5.1.3.20). Catalysed by ADP-L-glycero-D-manno-heptose 6-epimerase: rfaD (RBB75_17055).

UDP-MurNAc biosynthesis, Fru-6P => UDP-MurNAc (module M00995, complete in this genome)
1) D-Fructose 6-phosphate => D-Glucosamine 6-phosphate. Reaction R00768.
2) D-Glucosamine 6-phosphate => alpha-D-Glucosamine 1-phosphate. alpha-D-Glucosamine 1-phosphate <=> D-Glucosamine 6-phosphate (R02060, EC 5.4.2.10). Catalysed by phosphoglucosamine mutase: glmM (RBB75_14170).
3) alpha-D-Glucosamine 1-phosphate => N-Acetyl-alpha-D-glucosamine 1-phosphate. Acetyl-CoA + alpha-D-Glucosamine 1-phosphate <=> CoA + N-Acetyl-alpha-D-glucosamine 1-phosphate (R05332, EC 2.3.1.157). Catalysed by bifunctional UDP-N-acetylglucosamine pyrophosphorylase / glucosamine-1-phosphate N-acetyltransferase: glmU (RBB75_01410).
4) N-Acetyl-alpha-D-glucosamine 1-phosphate => UDP-N-acetyl-alpha-D-glucosamine. UTP + N-Acetyl-alpha-D-glucosamine 1-phosphate <=> Diphosphate + UDP-N-acetyl-alpha-D-glucosamine (R00416, EC 2.7.7.23). Catalysed by bifunctional UDP-N-acetylglucosamine pyrophosphorylase / glucosamine-1-phosphate N-acetyltransferase: glmU.
5) UDP-N-acetyl-alpha-D-glucosamine => UDP-N-acetyl-3-(1-carboxyvinyl)-D-glucosamine. Phosphoenolpyruvate + UDP-N-acetyl-alpha-D-glucosamine <=> UDP-N-acetyl-3-(1-carboxyvinyl)-D-glucosamine + Orthophosphate (R00660, EC 2.5.1.7). Catalysed by UDP-N-acetylglucosamine 1-carboxyvinyltransferase: murA (RBB75_20120).
6) UDP-N-acetyl-3-(1-carboxyvinyl)-D-glucosamine => UDP-N-acetylmuramate. Reaction R03191 or R03192.

CMP-KDO biosynthesis, ribulose-5P => CMP-KDO (module M00063, complete in this genome)
1) D-Ribulose 5-phosphate => D-Arabinose 5-phosphate. Reaction R01530.
2) D-Arabinose 5-phosphate => 3-Deoxy-D-manno-octulosonate 8-phosphate. 3-Deoxy-D-manno-octulosonate 8-phosphate + Orthophosphate <=> Phosphoenolpyruvate + D-Arabinose 5-phosphate + H2O (R03254, EC 2.5.1.55). Catalysed by 2-dehydro-3-deoxyphosphooctonate aldolase (KDO 8-P synthase): kdsA (RBB75_10555).
3) 3-Deoxy-D-manno-octulosonate 8-phosphate => 3-Deoxy-D-manno-octulosonate. 3-Deoxy-D-manno-octulosonate 8-phosphate + H2O <=> 3-Deoxy-D-manno-octulosonate + Orthophosphate (R03350, EC 3.1.3.45). Catalysed by 3-deoxy-D-manno-octulosonate 8-phosphate phosphatase (KDO 8-P phosphatase): RBB75_13380.
4) 3-Deoxy-D-manno-octulosonate => CMP-3-deoxy-D-manno-octulosonate. CTP + 3-Deoxy-D-manno-octulosonate <=> Diphosphate + CMP-3-deoxy-D-manno-octulosonate (R03351, EC 2.7.7.38). Catalysed by 3-deoxy-manno-octulosonate cytidylyltransferase (CMP-KDO synthetase): kdsB (RBB75_13025).

UDP-Glc biosynthesis, Glc => UDP-Glc (module M00549, complete in this genome)
1) alpha-D-Glucose => alpha-D-Glucose 6-phosphate. ATP + alpha-D-Glucose <=> ADP + alpha-D-Glucose 6-phosphate (R01786, EC 2.7.1.2). Catalysed by glucokinase: glk (RBB75_10305); glucokinase: RBB75_06595.
2) alpha-D-Glucose 6-phosphate => D-Glucose 1-phosphate. D-Glucose 1-phosphate <=> alpha-D-Glucose 6-phosphate (R00959, EC 5.4.2.2). Catalysed by phosphoglucomutase: pgm (RBB75_16290).
3) D-Glucose 1-phosphate => UDP-glucose. UTP + D-Glucose 1-phosphate <=> Diphosphate + UDP-glucose (R00289, EC 2.7.7.9). Catalysed by UTP--glucose-1-phosphate uridylyltransferase: galU (RBB75_09400).

dTDP-L-Rha biosynthesis, Glc-1P => dTDP-L-Rha (module M00793, complete in this genome)
1) D-Glucose 1-phosphate => dTDP-glucose. dTTP + D-Glucose 1-phosphate <=> Diphosphate + dTDP-glucose (R02328, EC 2.7.7.24). Catalysed by glucose-1-phosphate thymidylyltransferase: rfbA (RBB75_05130).
2) dTDP-glucose => dTDP-4-oxo-6-deoxy-D-glucose. Reaction R06513.
3) dTDP-4-oxo-6-deoxy-D-glucose <=> dTDP-4-dehydro-beta-L-rhamnose (R06514, EC 5.1.3.13). Catalysed by dTDP-4-dehydrorhamnose 3,5-epimerase: rfbC (RBB75_05115).
4) dTDP-4-dehydro-beta-L-rhamnose => dTDP-L-rhamnose. dTDP-L-rhamnose + NADP+ <=> dTDP-4-dehydro-beta-L-rhamnose + NADPH + H+ (R02777, EC 1.1.1.133). Catalysed by dTDP-4-dehydrorhamnose reductase: rfbD (RBB75_05125).

CDP-Abe biosynthesis, Glc-1P => CDP-Abe (module M01030, partly present)
1) D-Glucose 1-phosphate => CDP-glucose. CTP + D-Glucose 1-phosphate <=> Diphosphate + CDP-glucose (R00956, EC 2.7.7.33). Catalysed by glucose-1-phosphate cytidylyltransferase: rfbF (RBB75_14710).
2) CDP-glucose => CDP-4-dehydro-6-deoxy-D-glucose. CDP-glucose <=> CDP-4-dehydro-6-deoxy-D-glucose + H2O (R02426, EC 4.2.1.45). Catalysed by CDP-glucose 4,6-dehydratase: rfbG (RBB75_14715).
3) CDP-4-dehydro-6-deoxy-D-glucose => CDP-4-dehydro-3,6-dideoxy-D-glucose. Reaction R03391 or R03392.
4) CDP-4-dehydro-3,6-dideoxy-D-glucose => CDP-abequose. Reaction R08711.

Further reactions
* D-Fructose 6-phosphate <=> D-Mannose 6-phosphate. D-Mannose 6-phosphate <=> D-Fructose 6-phosphate (R00772, EC 5.3.1.8). Catalysed by mannose-6-phosphate isomerase: RBB75_15305.
* Sedoheptulose 7-phosphate <=> D-glycero-alpha-D-manno-Heptose 7-phosphate (R09769, EC 5.3.1.28). Catalysed by D-sedoheptulose 7-phosphate isomerase: RBB75_20185.
* alpha-D-Galactose => alpha-D-Galactose 1-phosphate. ATP + alpha-D-Galactose <=> ADP + alpha-D-Galactose 1-phosphate (R01092, EC 2.7.1.6). Catalysed by galactokinase: galK (RBB75_15955).
* UDP-glucose <=> UDP-alpha-D-galactose (R00291, EC 5.1.3.2). Catalysed by UDP-glucose 4-epimerase: galE (RBB75_00635).
* D-Glucose 1-phosphate => ADP-glucose. ATP + D-Glucose 1-phosphate <=> Diphosphate + ADP-glucose (R00948, EC 2.7.7.27). Catalysed by glucose-1-phosphate adenylyltransferase: glgC (RBB75_10925).
* alpha-D-Glucose 6-phosphate <=> D-Fructose 6-phosphate (R13199, EC 5.3.1.9). Catalysed by glucose-6-phosphate isomerase: pgi (RBB75_14175).
* D-Fructose => D-Fructose 6-phosphate. ATP + D-Fructose <=> ADP + D-Fructose 6-phosphate (R00760, EC 2.7.1.4). Catalysed by fructokinase: mak (RBB75_02705).

Modules complete in this genome
* CMP-KDO biosynthesis, ribulose-5P => CMP-KDO (M00063)
* ADP-LDmanHep biosynthesis, sedoheptulose-7P => ADP-LDmanHep (M00064)
* UDP-Glc biosynthesis, Glc => UDP-Glc (M00549)
* UDP-Gal biosynthesis, Gal => UDP-Gal (M00554)
* dTDP-L-Rha biosynthesis, Glc-1P => dTDP-L-Rha (M00793)
* UDP-GlcNAc biosynthesis, prokaryotes, Fru-6P => UDP-GlcNAc (M00909)
* UDP-MurNAc biosynthesis, Fru-6P => UDP-MurNAc (M00995)
